The Consensus Genome-Scale Metabolic Model of Yeast (hongzhonglu/digital_cell_course): One carbon pool by folate
Organism: Saccharomyces cerevisiae S288C
4 reactions and 3 genes.

1. 5,10-methylenetetrahydrofolate reductase (NADPH), EC 1.5.1.20
   5,10-methylenetetrahydrofolate + H+ + NADPH => 5-methyltetrahydrofolate + NADP(+)  (cytoplasm)
   Genes: MET13 or MET12
   Evidence: PMID 21623372
   KEGG R01224; MetaNetX MNXR101752
   Note: model.S(601,63) curated (PR #222)

2. methylenetetrahydrofolate dehydrogenase (NADP), EC 1.5.1.5, 3.5.4.9, 6.3.4.3
   5,10-methylenetetrahydrofolate + NADP(+) <=> 5,10-methenyl-THF + NADPH  (cytoplasm)
   Genes: ADE3
   KEGG R01220; MetaNetX MNXR101749

3. methenyltetrahydrofolate cyclohydrolase, EC 1.5.1.5, 3.5.4.9, 6.3.4.3
   5,10-methenyl-THF + H2O <=> 10-formyl-THF + H+  (cytoplasm)
   Genes: ADE3
   KEGG R01655; MetaNetX MNXR101748

4. formate-tetrahydrofolate ligase, EC 1.5.1.5, 3.5.4.9, 6.3.4.3
   ATP + formate + THF <=> 10-formyl-THF + ADP + phosphate  (cytoplasm)
   Genes: ADE3
   Evidence: PMID 10871621, 1916088, 8852837
   KEGG R00943; MetaNetX MNXR99672

Genes: MET13, MET12, ADE3